One subsystem of Caulo_base (Unsaif/metabolic_modelling_advancements), a genome-scale metabolic model of an organism or community that the file does not name: 3 reactions and 3 genes.
The model file names no subsystems; reactions are grouped by the subsystem or pathway that their identifiers have in BiGG, VMH, KEGG or MetaCyc, so a group may be only a fragment of its pathway.

- L-Homoserine + Nicotinamide adenine dinucleotide <=> L-Aspartate 4-semialdehyde + H+ + Nicotinamide adenine dinucleotide - reduced in the cytosol. HSDx (EC 1.1.1.3), encoded by YP_002516820.1.
- L-Allo-threonine => Acetaldehyde + Glycine in the cytosol. L-allo-Threonine Aldolase (EC 4.1.2.5), encoded by YP_002516792.1 or YP_002518563.1.
- L-Threonine => Acetaldehyde + Glycine in the cytosol. Threonine aldolase (EC 4.1.2.5), encoded by YP_002516792.1 or YP_002518563.1.

Subsystem: Glycine, serine, alanine, and threonine metabolism